Terpenoid backbone biosynthesis in Helicobacter pylori Hp H 5b
Subsystem of AGORA2 Helicobacter pylori Hp H 5b, a genome-scale metabolic model of Helicobacter pylori Hp H 5b, version 2.01. It holds 14 reactions and 9 genes.
Reactions are grouped by the subsystem they have in other AGORA2 strains.

reaction | equation | compartment | EC | gene rule | PMID
1-deoxy-D-xylulose 5-phosphate synthase | Glyceraldehyde 3-phosphate + H+ + Pyruvate => CO2 + 1-deoxy-D-xylulose 5-phosphate | cytoplasm | 4.1.3.37 | 992092.3.437.peg | -
1-deoxy-D-xylulose reductoisomerase, reversible | 1-deoxy-D-xylulose 5-phosphate + H+ + NADPH <=> 2-C-methyl-D-erythritol 4-phosphate + NADP+ | cytoplasm | 1.1.1.267 | AYS03_RS01430 or WP_000260725.1 | -
2-C-methyl-D-erythritol 4-phosphate cytidylyltransferase | 2-C-methyl-D-erythritol 4-phosphate + CTP + H+ => 4-(cytidine 5-diphospho)-2-C-methyl-D-erythritol + Diphosphate | cytoplasm | 2.7.7.60 | AYS03_RS02465 | -
4-(cytidine 5-diphospho)-2-C-methyl-D-erythritol kinase | 4-(cytidine 5-diphospho)-2-C-methyl-D-erythritol + ATP => 2-phospho-4-(cytidine 5-diphospho)-2-C-methyl-D-erythritol + ADP + H+ | cytoplasm | 2.7.1.148 | AYS03_RS07395 | -
2-C-methyl-D-erythritol 2,4-cyclodiphosphate synthase | 2-phospho-4-(cytidine 5-diphospho)-2-C-methyl-D-erythritol => 2-C-methyl-D-erythritol 2,4-cyclodiphosphate + CMP | cytoplasm | 4.6.1.12 | AYS03_RS02465 | -
2C-methyl-D-erythritol 2,4 cyclodiphosphate dehydratase | 2-C-methyl-D-erythritol 2,4-cyclodiphosphate + NADH => 1-hydroxy-2-methyl-2-(E)-butenyl 4-diphosphate + H2O + NAD+ | cytoplasm | 1.17.7.1 | AYS03_RS03340 | -
1-hydroxy-2-methyl-2-(E)-butenyl 4-diphosphate reductase (dmpp) | 1-hydroxy-2-methyl-2-(E)-butenyl 4-diphosphate + H+ + NADH => Dimethylallyl diphosphate + H2O + NAD+ | cytoplasm | 1.17.1.2 | OW489_RS07740 or AYS03_RS03995 | -
4-hydroxy-3-methylbut-2-enyl diphosphate reductase (NADP), reversible | 1-hydroxy-2-methyl-2-(E)-butenyl 4-diphosphate + H+ + NADPH <=> Dimethylallyl diphosphate + H2O + NADP+ | cytoplasm | 1.17.1.2 | OW489_RS07740 or AYS03_RS03995 | -
dimethylallyl-diphosphate:leachianone-G 2-dimethylallyltransferase | Dimethylallyl diphosphate + Leachianone G <=> Diphosphate + Sophoraflavanone G | cytoplasm | - | AYS03_RS07255 | -
1-hydroxy-2-methyl-2-(E)-butenyl 4-diphosphate reductase (ipdp) | 1-hydroxy-2-methyl-2-(E)-butenyl 4-diphosphate + H+ + NADH => H2O + Isopentenyl diphosphate + NAD+ | cytoplasm | 1.17.1.2 | OW489_RS07740 or AYS03_RS03995 | -
all-trans-Heptaprenyltransferase | all-trans-Heptaprenyl diphosphate + Isopentenyl diphosphate => all-trans-Octaprenyl diphosphate + Diphosphate | cytoplasm | 2.5.1.90 | - | -
trans-hexaprenyltranstransferase | all-trans-Hexaprenyl diphosphate + Isopentenyl diphosphate => all-trans-Heptaprenyl diphosphate + Diphosphate | cytoplasm | 2.5.1.30 | - | -
Hexaprenyl-pyrophosphate-synthase | Farnesyl diphosphate + 3 Isopentenyl diphosphate => all-trans-Hexaprenyl diphosphate + 3 Diphosphate | cytoplasm | 2.5.1.83 | - | -
isopentenyl-diphosphateNAD(P)+ oxidoreductase | 1-hydroxy-2-methyl-2-(E)-butenyl 4-diphosphate + H+ + NADPH => H2O + Isopentenyl diphosphate + NADP+ | cytoplasm | 1.17.1.2 | OW489_RS07740 or AYS03_RS03995 | -